Purine metabolism in Rhodotorula toruloides NP11
Subsystem of Rhodosporidium toruloides-GEM_v1.3.0 (SysBioChalmers/MESBcourse), a genome-scale metabolic model of Rhodotorula toruloides NP11. It holds 132 reactions and 54 genes.
The model file names no subsystems; reactions are grouped by the subsystem or pathway that their identifiers have in BiGG, VMH, KEGG or MetaCyc, so a group may be only a fragment of its pathway.

reaction | equation | compartment | EC | gene rule | PMID
3',5'-cyclic-nucleotide phosphodiesterase | 3',5'-cyclic dAMP + H2O -> dAMP + H+ | cytoplasm | 3.1.4.53 | RHTO_00737 | -
deoxyadenylate kinase | ATP + dAMP -> ADP + dADP | cytoplasm | - | RHTO_04701 | -
guanylate kinase (GMP:dATP) (reversible) | dADP + GDP -> dATP + GMP | cytoplasm | 2.7.4.8 | RHTO_00759 | -
guanylate kinase (GMP:dATP) | dATP + GMP -> dADP + GDP | cytoplasm | 2.7.4.8 | RHTO_00759 | -
nucleoside diphosphate kinase | ATP + dADP -> ADP + dATP | cytoplasm | 2.7.4.6 | RHTO_03292 | -
deoxyadenylate kinase (reversible) | ADP + dADP -> ATP + dAMP | cytoplasm | - | RHTO_04701 | -
guanylate kinase | ATP + GMP -> ADP + GDP | cytoplasm | 2.7.4.8 | RHTO_00759 | -
5'-nucleotidase (GMP) | GMP + H2O -> guanosine + phosphate | cytoplasm | - | RHTO_07849 | -
guanosine phosphorylase | guanosine + phosphate -> alpha-D-ribose 1-phosphate(2-) + guanine | cytoplasm | 2.4.2.1 | RHTO_05997 | -
phosphopentomutase | alpha-D-ribose 1-phosphate(2-) -> ribose-5-phosphate | cytoplasm | 5.4.2.2, 5.4.2.7 | RHTO_01766 | -
phosphopentomutase (reversible) | ribose-5-phosphate -> alpha-D-ribose 1-phosphate(2-) | cytoplasm | 5.4.2.2, 5.4.2.7 | RHTO_01766 | -
phosphopentomutase | alpha-D-ribose 1-phosphate(2-) -> ribose-5-phosphate | cytoplasm | 5.4.2.2, 5.4.2.7 | RHTO_07820 | -
phosphopentomutase (reversible) | ribose-5-phosphate -> alpha-D-ribose 1-phosphate(2-) | cytoplasm | 5.4.2.2, 5.4.2.7 | RHTO_07820 | -
guanosine phosphorylase (reversible) | alpha-D-ribose 1-phosphate(2-) + guanine -> guanosine + phosphate | cytoplasm | 2.4.2.1 | RHTO_05997 | -
inosine phosphorylase (reversible) | alpha-D-ribose 1-phosphate(2-) + hypoxanthine -> inosine + phosphate | cytoplasm | 2.4.2.1 | RHTO_05997 | -
inosine phosphorylase | inosine + phosphate -> alpha-D-ribose 1-phosphate(2-) + hypoxanthine | cytoplasm | 2.4.2.1 | RHTO_05997 | -
hypoxanthine phosphoribosyltransferase (Hypoxanthine) | hypoxanthine + PRPP -> diphosphate + IMP | cytoplasm | 2.4.2.8 | RHTO_04846 | -
adenylosuccinate synthase | GTP + IMP + L-aspartate -> adenylo-succinate + GDP + 2 H+ + phosphate | cytoplasm | 6.3.4.4 | RHTO_02257 | -
adenylosuccinate lyase | adenylo-succinate -> AMP + fumarate | cytoplasm | 4.3.2.2 | RHTO_00111 | -
adenylosuccinate lyase (reversible) | AMP + fumarate -> adenylo-succinate | cytoplasm | 4.3.2.2 | RHTO_00111 | -
IMP dehydrogenase | H2O + IMP + NAD -> H+ + NADH + xanthosine-5-phosphate | cytoplasm | 1.1.1.205 | RHTO_05912 | -
GMP synthase | ATP + H2O + L-glutamine + xanthosine-5-phosphate -> AMP + diphosphate + GMP + 2 H+ + L-glutamate | cytoplasm | 6.3.5.2 | RHTO_00066 | -
inosine monophosphate cyclohydrolase (reversible) | H2O + IMP -> phosphoribosyl-formamido-carboxamide | cytoplasm | 2.1.2.3, 3.5.4.10 | RHTO_04819 | -
inosine monophosphate cyclohydrolase | phosphoribosyl-formamido-carboxamide -> H2O + IMP | cytoplasm | 2.1.2.3, 3.5.4.10 | RHTO_04819 | -
phosphoribosylaminoimidazolecarboxamide formyltransferase (reversible) | phosphoribosyl-formamido-carboxamide + THF -> 10-formyl-THF + AICAR | cytoplasm | 2.1.2.3, 3.5.4.10 | RHTO_04819 | -
glycinamide ribotide transformylase | 10-formyl-THF + 5-phospho-ribosyl-glycineamide -> 5'-phosphoribosyl-N-formylglycineamide + H+ + THF | cytoplasm | 2.1.2.2 | RHTO_01888 | -
5'-phosphoribosylformyl glycinamidine synthetase | 5'-phosphoribosyl-N-formylglycineamide + ATP + H2O + L-glutamine -> 5'-phosphoribosyl-N-formylglycineamidine + ADP + H+ + L-glutamate + phosphate | cytoplasm | 6.3.5.3 | RHTO_02389 | -
phopshoribosylaminoimidazole synthetase | 5'-phosphoribosyl-N-formylglycineamidine + ATP -> 5'-phosphoribosyl-5-aminoimidazole + ADP + 2 H+ + phosphate | cytoplasm | 6.3.3.1, 6.3.4.13 | RHTO_01050 | -
phosphoribosylaminoimidazole-carboxylase | 5'-phosphoribosyl-5-aminoimidazole + ATP + CO2 + H2O -> ADP + H+ + phosphate + phosphoribosyl-carboxy-aminoimidazole | cytoplasm | 4.1.1.21 | RHTO_02297 | -
phosphoribosyl amino imidazolesuccinocarbozamide synthetase | ATP + L-aspartate + phosphoribosyl-carboxy-aminoimidazole -> 5'-phosphoribosyl-4-(N-succinocarboxamide)-5-aminoimidazole + ADP + H+ + phosphate | cytoplasm | 6.3.2.6 | RHTO_04173 | -
adenylosuccinate lyase (AICAR) | 5'-phosphoribosyl-4-(N-succinocarboxamide)-5-aminoimidazole -> AICAR + fumarate | cytoplasm | 4.3.2.2 | RHTO_00111 | -
phosphoribosylaminoimidazolecarboxamide formyltransferase | 10-formyl-THF + AICAR -> phosphoribosyl-formamido-carboxamide + THF | cytoplasm | 2.1.2.3, 3.5.4.10 | RHTO_04819 | -
phosphoribosylpyrophosphate synthetase | ATP + ribose-5-phosphate -> AMP + H+ + PRPP | cytoplasm | 2.7.6.1 | RHTO_02591 | -
adenine phosphoribosyltransferase | adenine + PRPP -> AMP + diphosphate | cytoplasm | 2.4.2.7 | RHTO_05149 | -
guanine phosphoribosyltransferase | guanine + PRPP -> diphosphate + GMP | cytoplasm | 2.4.2.8 | RHTO_04846 | -
phosphoribosylpyrophosphate amidotransferase | H2O + L-glutamine + PRPP -> 5-phosphoribosylamine + diphosphate + L-glutamate | cytoplasm | 2.4.2.14 | RHTO_02924 | -
phosphoribosylglycinamidine synthetase | 5-phosphoribosylamine + ATP + L-glycine -> 5-phospho-ribosyl-glycineamide + ADP + H+ + phosphate | cytoplasm | 6.3.3.1, 6.3.4.13 | RHTO_01050 | -
glycinamide ribonucleotide transformylase | 5-phospho-ribosyl-glycineamide + ATP + formate -> 5'-phosphoribosyl-N-formylglycineamide + ADP + phosphate | cytoplasm | 2.1.2.- | RHTO_02297 | -
xanthine phosphoribosyltransferase | 9H-xanthine + PRPP -> diphosphate + xanthosine-5-phosphate | cytoplasm | 2.4.2.- | RHTO_04846 | -
phosphoribosylpyrophosphate synthetase | ATP + ribose-5-phosphate -> AMP + H+ + PRPP | cytoplasm | 2.7.6.1 | RHTO_04328 | -
guanine deaminase | guanine + H+ + H2O -> 9H-xanthine + ammonium | cytoplasm | 3.5.4.3 | RHTO_00312 | -
xanthine dehydrogenase | 9H-xanthine + H2O + NAD -> urate + H+ + NADH | cytoplasm | 1.17.1.4 | RHTO_00034 | 1111, 1365, 2958, 2005, 04686
urate oxidase | urate + H2O + oxygen -> 5-hydroxyisourate + hydrogen peroxide | cytoplasm | 1.7.3.3 | RHTO_03331 | 1111, 1365, 2958, 2005, 04686
3',5'-cyclic-nucleotide phosphodiesterase | 3',5'-cyclic IMP + H2O -> H+ + IMP | cytoplasm | 3.1.4.53 | RHTO_00737 | -
3',5'-cyclic-nucleotide phosphodiesterase | 3',5'-cyclic CMP + H2O -> CMP + H+ | cytoplasm | 3.1.4.53 | RHTO_00737 | -
adenine deaminase | adenine + H+ + H2O -> ammonium + hypoxanthine | cytoplasm | 3.5.4.2 | RHTO_05597 | -
adenosine deaminase | adenosine + H+ + H2O -> ammonium + inosine | cytoplasm | 3.5.4.2 | RHTO_05597 | -
adenosine kinase | adenosine + ATP -> ADP + AMP + H+ | cytoplasm | 2.7.1.20 | RHTO_05920 | -
adenosine monophosphate deaminase | AMP + H+ + H2O -> ammonium + IMP | cytoplasm | 3.5.4.6 | RHTO_00810 | -
adenylate cyclase | ATP -> 3',5'-cyclic AMP + diphosphate | cytoplasm | 4.6.1.1 | RHTO_06310 | -
3',5'-cyclic-nucleotide phosphodiesterase | 3',5'-cyclic AMP + H2O -> AMP + H+ | cytoplasm | 3.1.4.17, 3.1.4.53 | RHTO_00737 | -
3',5'-cyclic-nucleotide phosphodiesterase | 3',5'-cyclic AMP + H2O -> AMP + H+ | cytoplasm | 3.1.4.17, 3.1.4.53 | RHTO_01788 | -
adenylate kinase | AMP + ATP -> 2 ADP | cytoplasm | 2.7.4.3 | RHTO_03117 | -
adenylate kinase | AMP + ATP -> 2 ADP | cytoplasm | 2.7.4.3 | RHTO_04701 | -
adenylate kinase | AMP + ATP -> 2 ADP | mitochondrion | 2.7.4.10 | RHTO_02749 | -
adenylate kinase (GTP) | AMP + GTP -> ADP + GDP | mitochondrion | 2.7.4.10 | RHTO_02749 | -
adenylate kinase (GTP) (reversible) | ADP + GDP -> AMP + GTP | mitochondrion | 2.7.4.10 | RHTO_02749 | -
Ap4A hydrolase (reversible) | 2 ADP + 2 H+ -> H2O + P(1),P(4)-bis(5'-adenosyl) tetraphosphate | cytoplasm | 3.6.1.29 | RHTO_07257 | -
Ap4A hydrolase | H2O + P(1),P(4)-bis(5'-adenosyl) tetraphosphate -> 2 ADP + 2 H+ | cytoplasm | 3.6.1.29 | RHTO_07257 | -
ATP adenylyltransferase | ADP + ATP + H+ -> P(1),P(4)-bis(5'-adenosyl) tetraphosphate + phosphate | cytoplasm | 2.7.7.5, 2.7.7.53 | RHTO_02552 | -
ATPase, cytosolic | ATP [cytoplasm] + H2O [cytoplasm] -> ADP [cytoplasm] + H+ [extracellular] + phosphate [cytoplasm] | several | 3.6.1.5, 3.6.3.6 | RHTO_00390 | -
deoxyadenosine deaminase | 2'-deoxyadenosine + H+ + H2O -> 2'-deoxyinosine + ammonium | cytoplasm | 3.5.4.2 | RHTO_05597 | -
nucleoside diphosphatase | ADP + H2O -> AMP + H+ + phosphate | cytoplasm | 3.6.1.5 | RHTO_00390 | -
nucleoside diphosphatase | GDP + H2O -> GMP + H+ + phosphate | cytoplasm | 3.6.1.5 | RHTO_00390 | -
nucleoside diphosphatase | H2O + UDP -> H+ + phosphate + UMP | cytoplasm | 3.6.1.5 | RHTO_00390 | -
nucleoside diphosphate kinase | ATP + dTDP -> ADP + dTTP | cytoplasm | 2.7.4.6 | RHTO_03292 | -
nucleoside diphosphate kinase | ATP + GDP -> ADP + GTP | cytoplasm | 2.7.4.6 | RHTO_03292 | -
nucleoside triphosphatase | GTP + H2O -> GDP + H+ + phosphate | cytoplasm | 3.6.1.5 | RHTO_00390 | -
nucleoside triphosphatase | GTP + H2O -> GDP + H+ + phosphate | cytoplasm | 3.6.1.5 | RHTO_00975 | -
nucleoside triphosphatase | GTP + H2O -> GDP + H+ + phosphate | cytoplasm | 3.6.1.5 | RHTO_01584 | -
nucleoside triphosphatase | GTP + H2O -> GDP + H+ + phosphate | cytoplasm | 3.6.1.5 | RHTO_02880 | -
nucleoside triphosphatase | GTP + H2O -> GDP + H+ + phosphate | cytoplasm | 3.6.1.5 | RHTO_05705 | -
nucleoside-diphosphatase (GDP), Golgi | GDP + H2O -> GMP + H+ + phosphate | Golgi | 3.6.1.42 | RHTO_03994 | -
nucleoside-diphosphate kinase (ATP:UDP) | ATP + UDP -> ADP + UTP | cytoplasm | 2.7.4.6 | RHTO_03292 | -
nucleoside triphosphatase | H2O + UTP -> H+ + phosphate + UDP | cytoplasm | 3.6.1.5 | RHTO_00390 | -
purine-nucleoside phosphorylase | nicotinamide ribose + phosphate -> alpha-D-ribose 1-phosphate(2-) + H+ + nicotinamide | cytoplasm | 2.4.2.1, 2.4.2.28, 3.2.2.3 | RHTO_04784 and RHTO_05934 and RHTO_05997 | -
pyruvate kinase | ADP + H+ + phosphoenolpyruvate -> ATP + pyruvate | cytoplasm | 2.7.1.40 | RHTO_01610 | -
ribonucleotide reductase | ADP + TRX1 -> dADP + H2O + TRX1 disulphide | cytoplasm | 1.17.4.1 | RHTO_01070 | -
ribonucleotide reductase | ADP + TRX1 -> dADP + H2O + TRX1 disulphide | cytoplasm | 1.17.4.1 | RHTO_04356 | -
ribonucleotide reductase | ADP + TRX1 -> dADP + H2O + TRX1 disulphide | cytoplasm | 1.17.4.1 | RHTO_06445 | -
ribonucleotide reductase | ADP + TRX1 -> dADP + H2O + TRX1 disulphide | nucleus | 1.17.4.1 | RHTO_01070 | -
ribonucleotide reductase | ADP + TRX1 -> dADP + H2O + TRX1 disulphide | nucleus | 1.17.4.1 | RHTO_04356 | -
ribonucleotide reductase | ADP + TRX1 -> dADP + H2O + TRX1 disulphide | nucleus | 1.17.4.1 | RHTO_06445 | -
ribonucleotide reductase | CDP + TRX1 -> dCDP + H2O + TRX1 disulphide | nucleus | 1.17.4.1 | RHTO_01070 | -
ribonucleotide reductase | CDP + TRX1 -> dCDP + H2O + TRX1 disulphide | nucleus | 1.17.4.1 | RHTO_04356 | -
ribonucleotide reductase | CDP + TRX1 -> dCDP + H2O + TRX1 disulphide | nucleus | 1.17.4.1 | RHTO_06445 | -
ribonucleotide reductase | GDP + TRX1 -> dGDP + H2O + TRX1 disulphide | cytoplasm | 1.17.4.1 | RHTO_01070 | -
deoxyguanylate kinase (dGMP:ATP) (reversible) | ADP + dGDP -> ATP + dGMP | cytoplasm | 2.7.4.8 | RHTO_00759 | -
deoxyguanylate kinase (dGMP:ATP) | ATP + dGMP -> ADP + dGDP | cytoplasm | 2.7.4.8 | RHTO_00759 | -
nucleoside diphosphate kinase | ATP + dGDP -> ADP + dGTP | cytoplasm | 2.7.4.6 | RHTO_03292 | -
2'-Deoxyguanosine 5'-triphosphate diphosphohydrolase | dGTP + H2O -> dGMP + diphosphate + H+ | cytoplasm | 3.6.1.19, 3.6.1.9 | RHTO_07202 | -
ribonucleotide reductase | GDP + TRX1 -> dGDP + H2O + TRX1 disulphide | cytoplasm | 1.17.4.1 | RHTO_04356 | -
ribonucleotide reductase | GDP + TRX1 -> dGDP + H2O + TRX1 disulphide | cytoplasm | 1.17.4.1 | RHTO_06445 | -
ribonucleotide reductase | GDP + TRX1 -> dGDP + H2O + TRX1 disulphide | nucleus | 1.17.4.1 | RHTO_01070 | -
ribonucleotide reductase | GDP + TRX1 -> dGDP + H2O + TRX1 disulphide | nucleus | 1.17.4.1 | RHTO_04356 | -
ribonucleotide reductase | GDP + TRX1 -> dGDP + H2O + TRX1 disulphide | nucleus | 1.17.4.1 | RHTO_06445 | -
sulfate adenylyltransferase | ATP + H+ + sulphate -> 5'-adenylyl sulfate + diphosphate | cytoplasm | 2.7.7.4 | RHTO_04408 | -
adenylyl-sulfate kinase | 5'-adenylyl sulfate + ATP -> 3'-phospho-5'-adenylyl sulfate + ADP + H+ | cytoplasm | 2.7.1.25 | RHTO0S_04e07514g | -
adenylyl-sulfate kinase | 5'-adenylyl sulfate + ATP -> 3'-phospho-5'-adenylyl sulfate + ADP + H+ | cytoplasm | 2.7.1.25 | RHTO_02079 | -
sulfate adenylyltransferase (ADP) | ADP + H+ + sulphate -> 5'-adenylyl sulfate + phosphate | cytoplasm | 2.7.7.5, 2.7.7.53 | RHTO_02552 | -
non-growth associated maintenance pseudoreaction | ATP + H2O -> ADP + H+ + phosphate | cytoplasm | - | - | -
GTP diphosphohydrolase (diphosphate-forming); | GTP + H2O -> diphosphate + GMP + H+ | cytoplasm | 3.6.1.19 | RHTO_07202 | -
GTP diphosphate-lyase (cyclizing; 3',5'-cyclic-GMP-forming) | GTP + H2O -> 3',5'-cyclic GMP + diphosphate + H+ | cytoplasm | 4.6.1.1 | RHTO_06310 | -
3',5'-cyclic-nucleotide phosphodiesterase | 3',5'-cyclic GMP + H2O -> GMP + H+ | cytoplasm | 3.1.4.53 | RHTO_00737 | -
allantoate amidinohydrolase | allantoate + H2O -> urea + ureidoglycolic acid | cytoplasm | 3.5.3.4 | RHTO_08154 | -
allantoate amidinohydrolase (reversible) | urea + ureidoglycolic acid -> allantoate + H2O | cytoplasm | 3.5.3.4 | RHTO_08154 | -
allantoinase, reaction (reversible) | allantoate + H+ -> allantoin + H2O | cytoplasm | 3.5.2.5 | RHTO_00639 | -
allantoinase, reaction | allantoin + H2O -> allantoate + H+ | cytoplasm | 3.5.2.5 | RHTO_00639 | -
ureidoglycolate hydrolase | 2 H+ + H2O + ureidoglycolic acid -> 2 ammonium + CO2 + glyoxylate | cytoplasm | 4.3.2.3 | RHTO_08154 | -
nucleoside diphosphatase | CDP + H2O -> CMP + H+ + phosphate | cytoplasm | 3.6.1.5 | RHTO_00390 | -
nucleoside diphosphatase | H2O + IDP -> H+ + IMP + phosphate | cytoplasm | 3.6.1.5 | RHTO_00390 | -
nucleoside diphosphate kinase | ATP + CDP -> ADP + CTP | cytoplasm | 2.7.4.6 | RHTO_03292 | -
nucleoside triphosphatase | CTP + H2O -> CDP + H+ + phosphate | cytoplasm | 3.6.1.5 | RHTO_00390 | -
ribonucleotide reductase | CDP + TRX1 -> dCDP + H2O + TRX1 disulphide | cytoplasm | 1.17.4.1 | RHTO_01070 | -
nucleoside diphosphate kinase | ATP + dCDP -> ADP + dCTP | cytoplasm | 2.7.4.6 | RHTO_03292 | -
ribonucleotide reductase | CDP + TRX1 -> dCDP + H2O + TRX1 disulphide | cytoplasm | 1.17.4.1 | RHTO_04356 | -
ribonucleotide reductase | CDP + TRX1 -> dCDP + H2O + TRX1 disulphide | cytoplasm | 1.17.4.1 | RHTO_06445 | -
nucleoside diphosphate kinase | ATP + IDP -> ADP + ITP | cytoplasm | 2.7.4.6 | RHTO_03292 | -
nucleoside triphosphatase | H2O + ITP -> H+ + IDP + phosphate | cytoplasm | 3.6.1.5 | RHTO_00390 | -
Inosine 5'-triphosphate pyrophosphohydrolase | H2O + ITP -> diphosphate + H+ + IMP | cytoplasm | 3.6.1.19 | RHTO_07202 | -
nucleoside diphosphate kinase | ATP + dIDP -> ADP + dITP | cytoplasm | 2.7.4.6 | RHTO_03292 | -
nucleoside diphosphate kinase (reversible) | ADP + dITP -> ATP + dIDP | cytoplasm | 2.7.4.6 | RHTO_03292 | -
2'-Deoxyinosine-5'-triphosphate pyrophosphohydrolase | dITP + H2O -> 2'-deoxyinosine-5-phosphate + diphosphate + H+ | cytoplasm | 3.6.1.19 | RHTO_07202 | -
nucleoside diphosphate kinase | ATP + dUDP -> ADP + dUTP | cytoplasm | 2.7.4.6 | RHTO_03292 | -
nucleoside diphosphate kinase (reversible) | ADP + dUTP -> ATP + dUDP | cytoplasm | 2.7.4.6 | RHTO_03292 | -
phosphoglucomutase | D-glucose 6-phosphate -> D-glucose 1-phosphate | cytoplasm | 5.4.2.2 | RHTO_07820 | -
phosphoglucomutase (reversible) | D-glucose 1-phosphate -> D-glucose 6-phosphate | cytoplasm | 5.4.2.2 | RHTO_07820 | -
guanosine phosphorylase | guanosine + phosphate -> alpha-D-ribose 1-phosphate(2-) + guanine | mitochondrion | 2.4.2.1 | RHTO_05997 | -
guanosine phosphorylase (reversible) | alpha-D-ribose 1-phosphate(2-) + guanine -> guanosine + phosphate | mitochondrion | 2.4.2.1 | RHTO_05997 | -
ADP-ribose pyrophosphatase (EC 3.6.1.13) (ADP-ribose diphosphatase) (ADP-ribose phosphohydrolase) (Adenosine diphosphoribose pyrophosphatase) (ADPR-PPase) | H2O + ADP-ribose -> AMP + 2 H+ + D-ribofuranose 5-phosphate | cytoplasm | 3.6.1.13 | RHTO_02512 | -
ADP-ribose pyrophosphatase (EC 3.6.1.13) (ADP-ribose diphosphatase) (ADP-ribose phosphohydrolase) (Adenosine diphosphoribose pyrophosphatase) (ADPR-PPase) (reversible) | AMP + 2 H+ + D-ribofuranose 5-phosphate -> H2O + ADP-ribose | cytoplasm | 3.6.1.13 | RHTO_02512 | -
ADP-ribose ribophosphohydrolase | H2O + ADP-ribose -> AMP + 2 H+ + ribose-5-phosphate | cytoplasm | 3.6.1.13 | RHTO_02512 | -

Genes: RHTO_00737, RHTO_01788, RHTO_02389, RHTO_05597, RHTO_05149, RHTO_05920, RHTO_00810, RHTO_06310, RHTO_03117, RHTO_04701, RHTO_02749, RHTO_00111, RHTO_02257, RHTO0S_04e07514g, RHTO_02079, RHTO_08154, RHTO_00639, RHTO_07257, RHTO_02552, RHTO_00390, RHTO_00759, RHTO_01888, RHTO_00066, RHTO_00312, RHTO_04846, RHTO_05912, RHTO_04819, RHTO_03292, RHTO_00975, RHTO_01584, RHTO_02880, RHTO_05705, RHTO_03994, RHTO_01050, RHTO_07820, RHTO_01766, RHTO_04173, RHTO_02297, RHTO_02924, RHTO_02591, RHTO_04328, RHTO_04784, RHTO_05934, RHTO_05997, RHTO_01610, RHTO_01070, RHTO_04356, RHTO_06445, RHTO_04408, RHTO_07849, RHTO_02512, RHTO_07202, RHTO_00034, RHTO_03331